PRPP Biosynthesis (SMP0430441)

Organism: Brachyspira pilosicoli B2904
Category: Metabolite Pathway / Metabolic
Propagated by homology from SMP0000926

Description:
The biosynthesis of phosphoribosyl pyrophosphate begins as a product of the pentose phosphate and D-ribose 5-phosphate interaction. When catalyzed with a phosphopentomutase, the product is a ribose 1-phosphate. Ribose 1-phosphate can interact spontaneously with ATP resulting in a release of hydrogen ion, ADP and a ribose 1,5-biphosphate. Ribose 1,5-biphosphate is then phosphorylated through a ribose 1,5-bisphosphokinase resulting in the release of ADP and phosphoribosyl pyrophosphate. Phosphoribosyl pyrophosphate will then participate in the purine nucleotides de novo biosynthesis pathway. Alternatively pentose phosphate and D-ribose 5-phosphate's interaction can be phosphorylated through an ATP driven ribose-phosphate diphosphokinase resulting in a release of a hydrogen ion, an AMP and a phosphoribosyl pyrophosphate which will again participate in the purine nucleotides de novo biosynthesis pathway.